AGORA2 Pseudomonas aeruginosa PA14: Glyoxylate and dicarboxylate metabolism
Organism: Pseudomonas aeruginosa PA14
18 reactions and 51 genes.
Reactions are grouped by the subsystem they have in other AGORA2 strains.

reaction | equation | compartment | EC | gene rule | PMID
DMFAH: N,N-Dimethylformamide amidohydrolase | DMF|N,N-Dimethylmethanamide|N,N-Dimethylformamide + H2O <=> Dimethylamine + Formate | cytoplasm | - | CIA_RS29450 | -
FDH: Formate Dehydrogenase | Formate + NAD+ => CO2 + NADH | cytoplasm | 1.2.1.2 | CIA_RS35610 or CIA_RS35600 or CIA_RS35595 or CIA_RS35605 or CIA_RS33720 or CIA_RS33725 | -
FORAMD: formamidase | Formamide + H2O => Formate + Ammonium | cytoplasm | 3.5.1.49 | - | -
GCALDL: Glycoaldehyde:CO2 ligase | CO2 + glycolaldehyde => H+ + 3-hydroxypyruvate | cytoplasm | 4.1.1.40 | WP_003137108.1 or CIA_RS30615 or CIA_RS08400 | -
HPYRI: hydroxypyruvate isomerase | 3-hydroxypyruvate <=> 2-Hydroxy-3-oxopropanoate | cytoplasm | 5.3.1.22 | CIA_RS13760 or WP_003087181.1 or CIA_RS28930 or WP_003137333.1 | -
TRSAR: tartronate semialdehyde reductase irreversible | 2-Hydroxy-3-oxopropanoate + H+ + NADH => D-glycerate + NAD+ | cytoplasm | - | CIA_RS23365 or CIA_RS13755 or CIA_RS14135 or WP_003087180.1 or CIA_RS23365 or WP_003087180.1 or CIA_RS14135 or CIA_RS13755 | -
GLYCK2: Glycerate Kinase | ATP + D-glycerate => D-Glycerate 2-phosphate + ADP + H+ | cytoplasm | 2.7.1.165, 2.7.1.31 | CIA_RS32015 | -
TRSARry: tartronate semialdehyde reductase, NADP | 2-Hydroxy-3-oxopropanoate + H+ + NADPH <=> D-glycerate + NADP+ | cytoplasm | 1.1.1.60 | CIA_RS23365 or CIA_RS14135 or CIA_RS13755 or WP_003087180.1 or CIA_RS23365 or WP_003087180.1 or CIA_RS13755 or CIA_RS14135 | -
GLXS: Glyoxylate synthase, reversible | CoA + H+ + L-malate <=> Acetyl-CoA + glyoxylate + H2O | cytoplasm | 2.3.3.9 | 652611.13.4596_45.peg | -
GLXCL: glyoxalate carboligase | 2 glyoxylate + H+ => 2-Hydroxy-3-oxopropanoate + CO2 | cytoplasm | 4.1.1.47 | CIA_RS13765 or WP_003087182.1 | -
GLXO1: Glyoxylate Oxidase | glyoxylate + H2O + NAD+ => 2 H+ + NADH + oxalate(2-) | cytoplasm | - | WP_003139583.1 or WP_016254122.1 or WP_003084042.1 or CIA_RS27895 or WP_011666692.1 or CIA_RS29840 or WP_003088965.1 or WP_003137624.1 or CIA_RS30680 or CIA_RS27045 or WP_009313359.1 or WP_003139360.1 or CIA_RS33055 or WP_003141686.1 or CIA_RS16245 or WP_003136252.1 or WP_003101230.1 or WP_003140152.1 or WP_003101377.1 | -
GLYCLTDx: Glycolate dehydrogenase (NAD) | glyoxylate + H+ + NADH => glycolate + NAD+ | cytoplasm | 1.1.1.26 | (CIA_RS26410 and CIA_RS26410) or CIA_RS26410 or CIA_RS07185 or WP_003094919.1 | -
GLYCTO1: Glycolate oxidase | glycolate + O2 => glyoxylate + Hydrogen peroxide | cytoplasm | 1.1.3.15 | unknown gene and CIA_RS32845 | -
GLYCLTDy: Glycolate Dehydrogenase (NADP) | glyoxylate + H+ + NADPH => glycolate + NADP+ | cytoplasm | 1.1.1.79 | CIA_RS26410 and CIA_RS26410 | -
GLYCTO2: Glycolate oxidase | glycolate + Ubiquinone-8 => glyoxylate + Ubiquinol-8 | cytoplasm | 1.1.3.15 | CIA_RS32845 and CIA_RS32850 and CIA_RS32855 | -
GLYCTO3: Glycolate oxidase | glycolate + Menaquinone 8 => glyoxylate + Menaquinol 8 | cytoplasm | 1.1.3.15 | CIA_RS32845 and CIA_RS32850 and CIA_RS32855 | -
GLYCTO4: Glycolate oxidase | 2-Demethylmenaquinone 8 + glycolate => 2-Demethylmenaquinol 8 + glyoxylate | cytoplasm | 1.1.3.15 | CIA_RS32855 and CIA_RS32845 and CIA_RS32850 | -
PGLYCP: Phosphoglycolate Phosphatase | 2-phosphonatoglycolate(3-) + H2O => glycolate + phosphate | cytoplasm | 3.1.3.18 | WP_003111503.1 or WP_003099532.1 or CIA_RS28635 or CIA_RS31410 | -

Genes: CIA_RS29450, CIA_RS35610, CIA_RS35600, CIA_RS35595, CIA_RS35605, CIA_RS33720, CIA_RS33725, WP_003137108.1, CIA_RS30615, CIA_RS08400, CIA_RS13765, WP_003087182.1, WP_003139583.1, WP_016254122.1, WP_003084042.1, CIA_RS27895, WP_011666692.1, CIA_RS29840, WP_003088965.1, WP_003137624.1, CIA_RS30680, CIA_RS27045, WP_009313359.1, WP_003139360.1, CIA_RS33055, WP_003141686.1, CIA_RS16245, WP_003136252.1, WP_003101230.1, WP_003140152.1, WP_003101377.1, 652611.13.4596_45.peg, CIA_RS32015, CIA_RS26410, CIA_RS07185, WP_003094919.1, CIA_RS32845, CIA_RS32850, CIA_RS32855, CIA_RS13760, WP_003087181.1, CIA_RS28930, WP_003137333.1, WP_003111503.1, WP_003099532.1, CIA_RS28635, CIA_RS31410, CIA_RS23365, CIA_RS13755, CIA_RS14135, WP_003087180.1